A KEGG organism pathway
Organism: Burkholderiales bacterium GJ-E10 (Prokaryotes > Bacteria > Betaproteobacteria > unclassified Burkholderiales)
The steps and any description are KEGG's general ones. This genome's genes are matched to them by orthology.
Only part of this genome's gene assignments is listed here.

## Reaction sequence 1
1. Sulfate => Adenylyl sulfate. ATP + Sulfate <=> Diphosphate + Adenylyl sulfate (R00529, EC 2.7.7.4). Catalysed by sulfate adenylyltransferase subunit 1: E1O_29750; sulfate adenylyltransferase subunit 2: E1O_29760.
2. Adenylyl sulfate => 3'-Phosphoadenylyl sulfate. ATP + Adenylyl sulfate <=> ADP + 3'-Phosphoadenylyl sulfate (R00509, EC 2.7.1.25). Catalysed by adenylylsulfate kinase: E1O_08140.
3. 3'-Phosphoadenylyl sulfate => Sulfite. Thioredoxin + 3'-Phosphoadenylyl sulfate <=> Thioredoxin disulfide + Sulfite + Adenosine 3',5'-bisphosphate (R02021, EC 1.8.4.8). Catalysed by phosphoadenosine phosphosulfate reductase: E1O_29770.
4. Sulfite => Hydrogen sulfide. Hydrogen sulfide + 3 NADP+ + 3 H2O <=> Sulfite + 3 NADPH + 3 H+ (R00858, EC 1.8.1.2). Catalysed by sulfite reductase (NADPH) hemoprotein beta-component: E1O_29790.

## Reaction sequence 2 (genes listed for only part of it)
1. Sulfate => Adenylyl sulfate. Reaction R00529 (E1O_29750, E1O_29760), as in step 1 of reaction sequence 1.
2. Adenylyl sulfate => Sulfite. Reaction R08553.
3. Sulfite => Protein-trisulfide. Protein-trisulfide + NAD+ + 3 H2O <=> Protein dithiol + Sulfite + NADH + H+ (R00861, EC 1.8.1.22). Catalysed by dissimilatory sulfite reductase alpha subunit: E1O_03050; dissimilatory sulfite reductase beta subunit: E1O_03060; dissimilatory sulfite reductase flavoprotein subunit: E1O_03100.
4. Protein-trisulfide => Hydrogen sulfide. Hydrogen sulfide + Protein dithiol + 2 p-Benzoquinone <=> Protein-trisulfide + 2 Hydroquinone (R13227, EC 1.8.5.10). Catalysed by [DsrC]-trisulfide reductase subunit M: E1O_03080; [DsrC]-trisulfide reductase subunit K: E1O_03090; [DsrC]-trisulfide reductase subunit J: E1O_03110; [DsrC]-trisulfide reductase subunit O: E1O_03120; [DsrC]-trisulfide reductase subunit P: E1O_03130.

## Further reactions
  Thiosulfate => Tetrathionate. 2 Thiosulfate + 2 Ferricytochrome c <=> Tetrathionate + 2 Ferrocytochrome c (R00029, EC 1.8.2.2). Catalysed by thiosulfate dehydrogenase: E1O_29620.

The pathway described above: Sulfur cycle - Burkholderiales bacterium GJ-E10
KEGG pathway bbag01320
Class: Pathway map
